One subsystem of GCA_002925905.1 (dienerlab/2026_strain_course), a genome-scale metabolic model of an organism or community that the file does not name: 3 reactions and 2 genes.

- ATP + L-Homoserine → H+ + ADP + O-Phospho-L-homoserine in the cytosol. ATP:L-homoserine O-phosphotransferase (EC 2.7.1.39), encoded by PRDB01000001_1_952.
- H2O + O-Phospho-L-homoserine ⇌ Phosphate + L-Threonine in the cytosol. O-phospho-L-homoserine phosphate-lyase (adding water;L-threonine-forming) (EC 4.2.3.1), encoded by PRDB01000001_1_953.
- H2O + 4-(Phosphonooxy)-threonine ⇌ Phosphate + 4-Hydroxy-L-threonine in the cytosol. O-Phospho-4-hydroxy-L-threonine phospho-lyase (adding water) (EC 4.2.3.1), encoded by PRDB01000001_1_953.

Subsystem: L-threonine biosynthesis